A KEGG organism pathway
Organism: Xanthomonas sp. CFBP 8443 (Prokaryotes > Bacteria > other Gammaproteobacteria > Xanthomonas)
Projected from a reference pathway through KEGG orthologs, so not all of it need apply to this organism.
Only part of this genome's gene assignments is listed here.

## Reactions
  3-Oxopropanoate => Acetyl-CoA. 3-Oxopropanoate + CoA + NAD+ <=> Acetyl-CoA + CO2 + NADH + H+ (R00705, EC 1.2.1.18, 1.2.1.27). Catalysed by malonate-semialdehyde dehydrogenase (acetylating) / methylmalonate-semialdehyde dehydrogenase: NUG20_13555.
  3-Oxopropanoate => Acetyl-CoA. 3-Oxopropanoate + CoA + NADP+ <=> Acetyl-CoA + CO2 + NADPH + H+ (R00706, EC 1.2.1.18). Catalysed by malonate-semialdehyde dehydrogenase (acetylating) / methylmalonate-semialdehyde dehydrogenase: NUG20_13555.
  beta-Alanine => Pantothenate. ATP + (R)-Pantoate + beta-Alanine <=> AMP + Diphosphate + Pantothenate (R02473, EC 6.3.2.1). Catalysed by pantoate--beta-alanine ligase: panC (NUG20_09785).

The pathway described above: beta-Alanine metabolism - Xanthomonas sp. CFBP 8443
KEGG pathway xaf00410
Class: Metabolism > Metabolism of other amino acids
